Pentose and glucuronate interconversions in Staphylococcus saprophyticus subsp. saprophyticus ATCC 15305
Subsystem of AGORA 1.03 Staphylococcus saprophyticus subsp. saprophyticus ATCC 15305, a genome-scale metabolic model of Staphylococcus saprophyticus subsp. saprophyticus ATCC 15305. It holds 6 reactions and 9 genes.

1. L-arabinitol:NADP oxidoreductase (ABTOXy)
   L-arabinitol + NADP+ <=> L-arabinose + H+ + NADPH  (cytosol)
   Genes: g.966.peg.1536 or g.966.peg.1025 or g.966.peg.836 or g.966.peg.2291

2. 2-dehydro-3-deoxygluconokinase (DDGLK), EC 2.7.1.178, 2.7.1.45
   2-Dehydro-3-deoxy-D-gluconate + ATP => 2-Dehydro-3-deoxy-D-gluconate 6-phosphate + ADP + H+  (cytosol)
   Genes: 342451.4.peg.1860

3. D ribose aldose ketose isomerase (DRIBI)
   D-ribose <=> D-ribulose  (cytosol)
   Genes: g.966.peg.828

4. L-ribulose-5-phosphate 3-epimerase (RB5PE)
   L-Ribulose 5-phosphate <=> L-Xylulose 5-phosphate  (cytosol)
   Genes: 342451.4.peg.1565

5. UDPglucoseNAD+ oxidoreductase (UDPGDr)
   H2O + 2 NAD+ + UDPglucose <=> 3 H+ + 2 NADH + UDP-D-glucuronate  (cytosol)
   Genes: g.966.peg.2117

6. xylose isomerase (XYLI1), EC 5.3.1.5
   aldehydo-D-xylose <=> D-xylulose  (cytosol)
   Genes: g.966.peg.243